# Galactose metabolism - Shewanella sp. MR-7
KEGG pathway shm00052
Organism: Shewanella sp. MR-7 (Prokaryotes > Bacteria > other Gammaproteobacteria > Shewanella)
Derived from the reference map by orthology, which does not show that the pathway is active here.
Only part of this genome's gene assignments is listed here.
Class: Metabolism > Carbohydrate metabolism

Galactose degradation, Leloir pathway, galactose => alpha-D-glucose-1P (module M00632, partly present):
1) D-Galactose <=> alpha-D-Galactose (R10619, EC 5.1.3.3). Catalysed by aldose 1-epimerase: Shewmr7_0543, Shewmr7_1989.
2) alpha-D-Galactose => alpha-D-Galactose 1-phosphate. ATP + alpha-D-Galactose <=> ADP + alpha-D-Galactose 1-phosphate (R01092, EC 2.7.1.6). Catalysed by galactokinase: Shewmr7_0544.
3) alpha-D-Galactose 1-phosphate + UDP-glucose <=> UDP-alpha-D-galactose + D-Glucose 1-phosphate. Reaction R00955.
4) UDP-alpha-D-galactose <=> UDP-glucose. UDP-glucose <=> UDP-alpha-D-galactose (R00291, EC 5.1.3.2). Catalysed by UDP-glucose 4-epimerase: Shewmr7_2676.

Further reactions:
  D-Galactose <=> D-Tagatose (R13545, EC 5.3.1.4). Catalysed by L-arabinose isomerase: Shewmr7_1995.
  Sucrose => D-Glucose + D-Fructose. Sucrose + H2O <=> D-Fructose + D-Glucose (R00801, EC 3.2.1.20). Catalysed by alpha-glucosidase: Shewmr7_2102, Shewmr7_2209.
  D-Glucose 1-phosphate <=> UDP-glucose. UTP + D-Glucose 1-phosphate <=> Diphosphate + UDP-glucose (R00289, EC 2.7.7.9). Catalysed by UTP--glucose-1-phosphate uridylyltransferase: Shewmr7_2675.
  D-Glucose 1-phosphate <=> alpha-D-Glucose 6-phosphate (R00959, EC 5.4.2.2). Catalysed by phosphoglucomutase: Shewmr7_1944.
